AGORA 1.03 Bacteroides plebeius M12, DSM 17135: Pentose and glucuronate interconversions
Organism: Bacteroides plebeius M12, DSM 17135
14 reactions and 21 genes.

- D-ribulose 5-phosphate(2-) <=> D-Arabinose 5-phosphate in the cytosol. arabinose-5-phosphate isomerase (EC 5.3.1.13), encoded by 484018.6.peg.3212.
- D-Altronate => 2-Dehydro-3-deoxy-D-gluconate + Water in the cytosol. altronate hydrolase (EC 4.2.1.7), encoded by 484018.6.peg.1642 or 484018.6.peg.3089 or 484018.6.peg.324.
- 2-Dehydro-3-deoxy-D-gluconate + ATP => 2-Dehydro-3-deoxy-D-gluconate 6-phosphate + ADP + proton in the cytosol. 2-dehydro-3-deoxygluconokinase (EC 2.7.1.178, 2.7.1.45), encoded by 484018.6.peg.206 or 484018.6.peg.322.
- L-arabinose <=> L-Ribulose in the cytosol. L-arabinose isomerase (EC 5.3.1.4, 5.3.1.5), encoded by 484018.6.peg.2121.
- D-glucuronate <=> D-Fructuronate in the cytosol. glucuronate isomerase (D-glucuronate) (EC 5.3.1.12), encoded by 484018.6.peg.247.
- D-Mannonate + Nicotinamide adenine dinucleotide <=> D-Fructuronate + proton + Nicotinamide adenine dinucleotide - reduced in the cytosol. Mannonate oxidoreductase (EC 1.1.1.57), encoded by 484018.6.peg.1685 or 484018.6.peg.3317.
- D-Galacturonate <=> D-Tagaturonate in the cytosol. glucuronate isomerase (D-galacturonate) (EC 5.3.1.12), encoded by 484018.6.peg.247.
- D-Altronate + Nicotinamide adenine dinucleotide <=> proton + Nicotinamide adenine dinucleotide - reduced + D-Tagaturonate in the cytosol. tagaturonate reductase (EC 1.1.1.58), encoded by 484018.6.peg.1643 or 484018.6.peg.248 or 484018.6.peg.3088.
- D-Mannonate => 2-Dehydro-3-deoxy-D-gluconate + Water in the cytosol. D-mannonate hydrolyase (EC 4.2.1.8), encoded by 484018.6.peg.1686 or 484018.6.peg.3318.
- L-Ribulose 5-phosphate <=> L-Xylulose 5-phosphate in the cytosol. L-ribulose-5-phosphate 3-epimerase, encoded by 484018.6.peg.2765.
- L-Ribulose 5-phosphate <=> D-xylulose 5-phosphate(2-) in the cytosol. L-ribulose-phosphate 4-epimerase (EC 5.1.3.4), encoded by 484018.6.peg.2122.
- ATP + L-xylulose <=> ADP + proton + L-Xylulose 1-phosphate in the cytosol. Rhamnulokinase, encoded by 484018.6.peg.1303.
- Water + 2 Nicotinamide adenine dinucleotide + UDPglucose <=> 3 proton + 2 Nicotinamide adenine dinucleotide - reduced + UDP-D-glucuronate in the cytosol. UDPglucoseNAD+ oxidoreductase, encoded by 484018.6.peg.628 or 484018.6.peg.641.
- aldehydo-D-xylose <=> D-xylulose in the cytosol. xylose isomerase (EC 5.3.1.5), encoded by 484018.6.peg.22.

Genes: 484018.6.peg.3212, 484018.6.peg.1642, 484018.6.peg.3089, 484018.6.peg.324, 484018.6.peg.2121, 484018.6.peg.206, 484018.6.peg.322, 484018.6.peg.247, 484018.6.peg.1685, 484018.6.peg.3317, 484018.6.peg.1686, 484018.6.peg.3318, 484018.6.peg.2765, 484018.6.peg.2122, 484018.6.peg.1303, 484018.6.peg.1643, 484018.6.peg.248, 484018.6.peg.3088, 484018.6.peg.628, 484018.6.peg.641, 484018.6.peg.22